AGORA2 Streptococcus pneumoniae CGSP14: Cell wall biosynthesis
Organism: Streptococcus pneumoniae CGSP14
51 reactions and 20 genes.

1. CDP-glycerol polyglycerophosphate glycerophosphotransferase (CDPGLYCGPT)
   N-Acetyl-beta-D-mannosaminyl-1,4-N-acetyl-D- glucosaminyldiphosphoundecaprenol + 45 CDPglycerol ⇌ 45 CMP + 45 H+ + Prenol-45n teichoic acid  (cytosol)
   MetaNetX MNXR28650

2. D-alanine-polyphosphoribitol ligase (ALAPGPL)
   45 D-alanine + 45 ATP + Prenol-45n teichoic acid → 45 AMP + 45 H2O + 45 Diphosphate + Prenol-45n teichoic acid-alanine substituted  (cytosol)
   Genes: SPCG_RS11320 and SPCG_RS11335 and SPCG_RS11325 and SPCG_RS11330
   MetaNetX MNXR28649

3. Teichoic acid D-alanine substituted export (TECAAE)
   Peptidoglycan polymer (n-1 subunits) + Prenol-45n teichoic acid-alanine substituted ⇌ glycerol teichoic acid (n=45), linked, D-ala substituted + Undecaprenyl phosphate  (cytosol)
   MetaNetX MNXR28654

4. UDP-N-acetylglucosamine:undecaprenylphosphate N-acetylglucosamine -1-phosphate transferase (ACGAMT), EC 2.7.8.33
   UDP-N-acetyl-alpha-D-glucosamine(2-) + Undecaprenyl phosphate → UMP + Undecaprenyl diphospho N-acetyl-glucosamine  (cytosol)
   MetaNetX MNXR81467

5. Minor teichoic acid synthesis (n=30) (TECA4S)
   H2O + 30 UDP-N-acetyl-D-galactosamine(2-) + 30 UDPglucose ⇌ minor teichoic acid (acetylgalactosamine glucose phosphate, n=30) + 30 UDP + 30 UMP  (cytosol)
   MetaNetX MNXR84311

6. phospho-N-acetylmuramoyl-pentapeptide-transferase (gamma-glutamate) (PAPPT2), EC 2.7.8.13
   UDP-N-acetylmuramoyl-L-alanyl-gamma-D-glutamyl-L-lysyl-D-alanyl-D-alanine + Undecaprenyl phosphate → Undecaprenyl-diphospho-N-acetylmuramoyl-L-alanyl-gamma-D-glutamyl-L-lysyl-D-alanyl-D-alanine + UMP  (cytosol)
   Genes: SPCG_RS01765
   MetaNetX MNXR55822

7. UDP-N-acetylglucosamine-N-acetylmuramyl-(pentapeptide)pyrophosphoryl-undecaprenol N-acetylglucosamine transferase (UAGPT2), EC 2.4.1.227
   Undecaprenyl-diphospho-N-acetylmuramoyl-L-alanyl-gamma-D-glutamyl-L-lysyl-D-alanyl-D-alanine + UDP-N-acetyl-alpha-D-glucosamine(2-) → H+ + Undecaprenyl-diphospho-N-acetylmuramoyl-(N-acetylglucosamine)-L-alanyl-gamma-D-glutamyl-L-lysyl-D-alanyl-D-alanine + UDP  (cytosol)
   Genes: SPCG_RS03375
   MetaNetX MNXR55984

8. glutamine synthetase (uaaGgla) (GLNSP2), EC 6.3.1.2
   ATP + Ammonium + Undecaprenyl-diphospho-N-acetylmuramoyl-(N-acetylglucosamine)-L-alanyl-gamma-D-glutamyl-L-lysyl-D-alanyl-D-alanine → ADP + H+ + phosphate + Undecaprenyl-diphospho-N-acetylmuramoyl-(N-acetylglucosamine)-L-alanyl-D-isoglutaminyl-L-lysyl-D-alanyl-D-alanine  (cytosol)
   Genes: SPCG_RS02510
   MetaNetX MNXR83020

9. phospho-N-acetylmuramoyl-pentapeptide-transferase (meso-2,6-diaminopimelate) (PAPPT3), EC 2.7.8.13
   Undecaprenyl phosphate + UDP-N-acetylmuramoyl-L-alanyl-D-glutamyl-meso-2,6-diaminopimeloyl-D-alanyl-D-alanine → Undecaprenyl-diphospho-N-acetylmuramoyl-L-alanyl-D-glutamyl-meso-2,6-diaminopimeloyl-D-alanyl-D-alanine + UMP  (cytosol)
   Genes: SPCG_RS01765
   MetaNetX MNXR4101

10. UDP-N-acetylglucosamine-N-acetylmuramyl-(pentapeptide)pyrophosphoryl-undecaprenol N-acetylglucosamine transferase (UAGPT3), EC 2.4.1.227
   UDP-N-acetyl-alpha-D-glucosamine(2-) + Undecaprenyl-diphospho-N-acetylmuramoyl-L-alanyl-D-glutamyl-meso-2,6-diaminopimeloyl-D-alanyl-D-alanine → H+ + Undecaprenyl-diphospho-N-acetylmuramoyl-(N-acetylglucosamine)-L-ala-D-glu-meso-2,6-diaminopimeloyl-D-ala-D-ala + UDP  (cytosol)
   Genes: SPCG_RS03375
   MetaNetX MNXR55985

11. glutamine synthetase (uaagmda) (GLNSP3), EC 6.3.1.2
   ATP + Ammonium + Undecaprenyl-diphospho-N-acetylmuramoyl-(N-acetylglucosamine)-L-ala-D-glu-meso-2,6-diaminopimeloyl-D-ala-D-ala → ADP + H+ + phosphate + Undecaprenyl-diphospho-N-acetylmuramoyl-(N-acetylglucosamine)-L-alanyl-D-glutaminyl-meso-2,6-diaminopimeloyl-D-alanyl-D-alanine  (cytosol)
   Genes: SPCG_RS02510
   MetaNetX MNXR83021

12. Peptidoglycan subunit synthesis (PEPGLY)
   Peptidoglycan polymer (n-1 subunits) + H+ + Undecaprenyl-diphospho-N-acetylmuramoyl-(N-acetylglucosamine)-L-ala-D-glu-meso-2,6-diaminopimeloyl-D-ala-D-ala → Peptidoglycan polymer (n subunits) + CO2 + Undecaprenyl diphosphate  (cytosol)
   Genes: SPCG_RS01905 or SPCG_RS10425 or SPCG_RS10935
   MetaNetX MNXR67415

13. undecaprenyl-diphosphatase (UDCPDP), EC 3.6.1.27
   H2O + Undecaprenyl diphosphate → H+ + phosphate + Undecaprenyl phosphate  (cytosol)
   Genes: SPCG_RS02350
   MetaNetX MNXR55989

14. Teichoic acid glucose substituted export (TECAGE)
   Peptidoglycan polymer (n-1 subunits) + Prenol-45n teichoic acid-glucose substituted ⇌ glycerol teichoic acid (n=45), linked, glucose substituted + Undecaprenyl phosphate  (cytosol)
   MetaNetX MNXR28653

15. Teichoic acid unsubstituted export (TECAUE)
   Peptidoglycan polymer (n-1 subunits) + Prenol-45n teichoic acid ⇌ glycerol teichoic acid (n=45), linked, unsubstituted + Undecaprenyl phosphate  (cytosol)
   MetaNetX MNXR28652

16. Polyglycerol-phosphate alpha-glucosyltransferase (PGPGT)
   Prenol-45n teichoic acid + 45 UDPglucose ⇌ 45 H+ + Prenol-45n teichoic acid-glucose substituted + 45 UDP  (cytosol)
   MetaNetX MNXR80491

17. glucosamine-1-phosphate N-acetyltransferase (G1PACT), EC 2.3.1.157
   Acetyl-CoA + D-Glucosamine 1-phosphate → N-Acetyl-D-glucosamine 1-phosphate + CoA + H+  (cytosol)
   Genes: 516950.5.1036_5_4.peg
   MetaNetX MNXR2417

18. glutamine synthetase (uaaAgld) (GLNSP1), EC 6.3.1.2
   ATP + Ammonium + Undecaprenyl-diphospho-N-acetylmuramoyl-(N-acetylglucosamine)-L-alanyl-D-glutamyl-L-lysyl-D-alanyl-D-alanine → ADP + H+ + phosphate + Undecaprenyl-diphospho-N-acetylmuramoyl-(N-acetylglucosamine)-L-alanyl-D-glutaminyl-L-lysyl-D-alanyl-D-alanine  (cytosol)
   Genes: SPCG_RS02510
   MetaNetX MNXR83019

19. Hexadecanoyl(palmitoyl)-glycerol-3-phosphate O-acyltransferase (HDG3PACT)
   Glycerol 3-phosphate + fa6coa,Iso-C16:0 CoA Isohexadecanoyl-CoA ⇌ 1-hexadecanoyl-sn-glycerol 3-phosphate + CoA  (cytosol)
   Genes: SPCG_RS04125 and SPCG_RS00240
   MetaNetX MNXR80496

20. isoheptadecanoyl-UDP-glucosyltransferase (monoglucosyl) (IHDUDPMG)
   1,2-Diisoheptadecanoyl-sn-glycerol + UDPglucose ⇌ H+ + Monoglucosyl-1,2 diisoheptadecanoylglycerol + UDP  (cytosol)
   MetaNetX MNXR80528

21. isoheptadecanoyl-UDP-glucosyltransferase (diglucosyl) (IHDUDPG)
   Monoglucosyl-1,2 diisoheptadecanoylglycerol + UDPglucose ⇌ Diglucosyl-1,2 diisoheptadecanoylglycerol + H+ + UDP  (cytosol)
   MetaNetX MNXR80519

22. isoheptadecanoyl-lipoteichoic acid synthesis (n=24), linked, unsubstituted (TECA1SI17), EC 2.7.8.12
   24 CDPglycerol + Diglucosyl-1,2 diisoheptadecanoylglycerol ⇌ 24 CMP + 24 H+ + Isoheptadecanoyllipoteichoic acid (n=24), linked, unsubstituted  (cytosol)
   MetaNetX MNXR28749

23. Isoheptadecanoyl-lipoteichoic acid synthesis n=24 linked glucose substituted (TECA2SI17)
   Isoheptadecanoyllipoteichoic acid (n=24), linked, unsubstituted + 24 UDPglucose ⇌ 24 H+ + Isoheptadecanoyllipoteichoic acid (n=24), linked, glucose substituted + 24 UDP  (cytosol)
   MetaNetX MNXR80537

24. Isoheptadecanoyl-lipoteichoic acid synthesis n=24 unlinked D-alanine substituted (TECA3SI17)
   24 D-alanine + 24 ATP + Isoheptadecanoyllipoteichoic acid (n=24), linked, unsubstituted → 24 AMP + 24 H2O + Isoheptadecanoyllipoteichoic acid (n=24), linked, D-alanine substituted + 24 Diphosphate  (cytosol)
   Genes: SPCG_RS11320
   MetaNetX MNXR28776

25. isoheptadecanoyl-lipoteichoic acid synthesis (n=24), linked, N-acetylglucosamine substituted (TECA5SI17), EC 2.7.8.-
   Isoheptadecanoyllipoteichoic acid (n=24), linked, unsubstituted + 24 UDP-N-acetyl-alpha-D-glucosamine(2-) ⇌ 24 H+ + Isoheptadecanoyllipoteichoic acid (n=24), linked, N-acetyl-D-glucosamine + 24 UDP  (cytosol)
   MetaNetX MNXR67457

26. phosphoglucosamine mutase (PGAMT), EC 5.4.2.10
   D-Glucosamine 1-phosphate ⇌ D-Glucosamine 6-phosphate  (cytosol)
   Genes: 516950.5.1653_3.peg
   MetaNetX MNXR4183

27. Stearoyl-glycerol-3-phosphate O-acyltransferase (SGAT)
   Glycerol 3-phosphate + Stearoyl-CoA (n-C18:0CoA) → 1-octadecanoyl-sn-glycerol 3-phosphate + CoA  (cytosol)
   Genes: SPCG_RS00240 and SPCG_RS04125
   MetaNetX MNXR92341

28. Stearoyl-UDP-glucosyltransferase monoglucosyl (SUDPMGT)
   1,2-Diacyl-sn-glycerol (dioctadecanoyl, n-C18:0) + UDPglucose → H+ + Monoglucosyl-1,2 distearoylglycerol + UDP  (cytosol)
   MetaNetX MNXR94335

29. Stearoyl-UDP-glucosyltransferase diglucosyl (SUDPDGT)
   Monoglucosyl-1,2 distearoylglycerol + UDPglucose → Diglucosyl-1,2 distearoylglycerol + H+ + UDP  (cytosol)
   MetaNetX MNXR80518

30. stearoyl-lipoteichoic acid synthesis (n=24), linked, unsubstituted (TECA1S180), EC 2.7.8.12
   24 CDPglycerol + Diglucosyl-1,2 distearoylglycerol ⇌ 24 CMP + 24 H+ + Stearoyllipoteichoic acid (n=24), linked, unsubstituted  (cytosol)
   MetaNetX MNXR28748

31. Stearoyl-lipoteichoic acsd synthesis n=24 linked glucose substituted (TECA2S180)
   Stearoyllipoteichoic acid (n=24), linked, unsubstituted + 24 UDPglucose ⇌ 24 H+ + Stearoyllipoteichoic acid (n=24), linked, glucose substituted + 24 UDP  (cytosol)
   MetaNetX MNXR80536

32. Stearoyl-lipoteichoic acid synthesis n=24 unlinked D-alanine substituted (TECA3S180)
   24 D-alanine + 24 ATP + Stearoyllipoteichoic acid (n=24), linked, unsubstituted → 24 AMP + 24 H2O + 24 Diphosphate + Stearoyllipoteichoic acid (n=24), linked, D-alanine substituted  (cytosol)
   Genes: SPCG_RS11320
   MetaNetX MNXR28775

33. stearoyl-lipoteichoic acid synthesis (n=24), linked, N-acetylglucosamine substituted (TECA5S180), EC 2.7.8.-
   Stearoyllipoteichoic acid (n=24), linked, unsubstituted + 24 UDP-N-acetyl-alpha-D-glucosamine(2-) ⇌ 24 H+ + Stearoyllipoteichoic acid (n=24), linked, N-acetyl-D-glucosamine + 24 UDP  (cytosol)
   MetaNetX MNXR67456

34. Tetradecanoyl-CoA(myristoyl)-glycerol-3-phosphate O-acyltransferase (TDG3PACT)
   Glycerol 3-phosphate + Tetradecanoyl-CoA (n-C14:0CoA) ⇌ 1-tetradecanoyl-sn-glycerol 3-phosphate + CoA  (cytosol)
   Genes: SPCG_RS04125 and SPCG_RS00240
   MetaNetX MNXR28660

35. anteisoheptadecanoyl-lipoteichoic acid synthesis (n=24), linked, unsubstituted (TECA1SAI17), EC 2.7.8.12
   24 CDPglycerol + Diglucosyl-1,2 dianteisoheptadecanoylglycerol ⇌ Anteisoheptadecanoyllipoteichoic acid (n=24), linked, unsubstituted + 24 CMP + 24 H+  (cytosol)
   MetaNetX MNXR28750

36. Anteisoheptadecanoyl-lipoteichoic acid synthesis n=24 linked glucose substituted (TECA2SAI17)
   Anteisoheptadecanoyllipoteichoic acid (n=24), linked, unsubstituted + 24 UDPglucose ⇌ Anteisoheptadecanoyllipoteichoic acid (n=24), linked, glucose substituted + 24 H+ + 24 UDP  (cytosol)
   MetaNetX MNXR80538

37. Anteisoheptadecanoyl-lipoteichoic acid synthesis n=24 unlinked D-alanine substituted (TECA3SAI17)
   Anteisoheptadecanoyllipoteichoic acid (n=24), linked, unsubstituted + 24 D-alanine + 24 ATP → Anteisoheptadecanoyllipoteichoic acid (n=24), linked, D-alanine substituted + 24 AMP + 24 H2O + 24 Diphosphate  (cytosol)
   Genes: SPCG_RS11320
   MetaNetX MNXR28777

38. anteisoheptadecanoyl-lipoteichoic acid synthesis (n=24), linked, N-acetylglucosamine substituted (TECA5SAI17), EC 2.7.8.-
   Anteisoheptadecanoyllipoteichoic acid (n=24), linked, unsubstituted + 24 UDP-N-acetyl-alpha-D-glucosamine(2-) ⇌ Anteisoheptadecanoyllipoteichoic acid (n=24), linked, N-acetyl-D-glucosamine + 24 H+ + 24 UDP  (cytosol)
   MetaNetX MNXR67458

39. Myristoyl-lipoteichoic acid synthesis n=24 unlinked D-alanine substituted (TECA3S140)
   24 D-alanine + 24 ATP + Myristoyllipoteichoic acid (n=24), linked, unsubstituted → 24 AMP + 24 H2O + Myristoyllipoteichoic acid (n=24), linked, D-alanine substituted + 24 Diphosphate  (cytosol)
   Genes: SPCG_RS11320
   MetaNetX MNXR94336

40. Palmitoyl-lipoteichoic acid synthesis n=24 unlinked D-alanine substituted (TECA3S160)
   24 D-alanine + 24 ATP + Palmitoyllipoteichoic acid (n=24), linked, unsubstituted → 24 AMP + 24 H2O + Palmitoyllipoteichoic acid (n=24), linked, D-alanine substituted + 24 Diphosphate  (cytosol)
   Genes: SPCG_RS11320
   MetaNetX MNXR28773

41. Anteisopentadecanoyl-lipoteichoic acid synthesis n=24 unlinked D-alanine substituted (TECA3SAI15)
   Anteisopentadecanoyllipoteichoic acid (n=24), linked, unsubstituted + 24 D-alanine + 24 ATP → Anteisopentadecanoyllipoteichoic acid (n=24), linked, D-alanine substituted + 24 AMP + 24 H2O + 24 Diphosphate  (cytosol)
   Genes: SPCG_RS11320
   MetaNetX MNXR80543

42. Isotetradecanoyl-lipoteichoic acid synthesis n=24 unlinked D-alanine substituted (TECA3SI14)
   24 D-alanine + 24 ATP + Isotetradecanoyllipoteichoic acid (n=24), linked, unsubstituted → 24 AMP + 24 H2O + Isotetradecanoyllipoteichoic acid (n=24), linked, D-alanine substituted + 24 Diphosphate  (cytosol)
   Genes: SPCG_RS11320
   MetaNetX MNXR28778

43. Isopentadecanoyl-lipoteichoic acid synthesis n=24 unlinked D-alanine substituted (TECA3SI15)
   24 D-alanine + 24 ATP + Isopentadecanoyllipoteichoic acid (n=24), linked, unsubstituted → 24 AMP + 24 H2O + Isopentadecanoyllipoteichoic acid (n=24), linked, D-alanine substituted + 24 Diphosphate  (cytosol)
   Genes: SPCG_RS11320
   MetaNetX MNXR28779

44. Isohexadecanoyl-lipoteichoic acid synthesis n=24 unlinked D-alanine substituted (TECA3SI16)
   24 D-alanine + 24 ATP + Isohexadecanoyllipoteichoic acid (n=24), linked, unsubstituted → 24 AMP + 24 H2O + Isohexadecanoyllipoteichoic acid (n=24), linked, D-alanine substituted + 24 Diphosphate  (cytosol)
   Genes: SPCG_RS11320
   MetaNetX MNXR28781

45. UDP-N-acetylenolpyruvoylglucosamine reductase (UAPGR), EC 1.1.1.158
   H+ + NADPH + UDP-N-acetyl-3-O-(1-carboxyvinyl)-D-glucosamine → NADP+ + UDP-N-acetylmuramate  (cytosol)
   Genes: SPCG_RS07135
   MetaNetX MNXR55988

46. UDP-N-acetylmuramoyl-L-alanine synthetase (UAMAS), EC 6.3.2.8
   L-alanine + ATP + UDP-N-acetylmuramate → ADP + H+ + phosphate + UDP-N-acetylmuramoyl-L-alanine  (cytosol)
   Genes: SPCG_RS07795
   MetaNetX MNXR55986

47. UDP-N-acetylmuramoyl-L-alanyl-D-glutamate synthetase (UAMAGS), EC 6.3.2.9
   ATP + D-Glutamate + UDP-N-acetylmuramoyl-L-alanine → ADP + H+ + phosphate + UDP-N-acetylmuramoyl-L-alanyl-D-glutamate  (cytosol)
   Genes: SPCG_RS03370
   MetaNetX MNXR5205

48. UDP-N-acetylmuramoyl-L-alanyl-D-glutamyl-meso-2,6-diaminopimelate synthetase (UAAGDS), EC 6.3.2.13
   meso-2,6-Diaminoheptanedioate + ATP + UDP-N-acetylmuramoyl-L-alanyl-D-glutamate → ADP + H+ + phosphate + UDP-N-acetylmuramoyl-L-alanyl-D-gamma-glutamyl-meso-2,6-diaminopimelate  (cytosol)
   MetaNetX MNXR5186

49. UDP-N-acetylmuramoyl-L-alanyl-D-glutamyl-meso-2,6-diaminopimeloyl-D-alanyl-D-alanine synthetase (UGMDDS), EC 6.3.2.15
   D-Alanyl-D-alanine + ATP + UDP-N-acetylmuramoyl-L-alanyl-D-gamma-glutamyl-meso-2,6-diaminopimelate → ADP + H+ + phosphate + UDP-N-acetylmuramoyl-L-alanyl-D-glutamyl-meso-2,6-diaminopimeloyl-D-alanyl-D-alanine  (cytosol)
   MetaNetX MNXR5251

50. Undecaprenyl diphosphate synthase (UDCPDPS), EC 2.5.1.31
   Farnesyl diphosphate + 8 Isopentenyl diphosphate → 8 Diphosphate + Undecaprenyl diphosphate  (cytosol)
   Genes: SPCG_RS01420
   MetaNetX MNXR55990

51. URFGTT, EC 2.1.1.-
   2-Octaprenyl-6-methoxy-1,4-benzoquinone + S-Adenosyl-L-methionine → 2-Octaprenyl-3-methyl-6-methoxy-1,4-benzoquinone + S-Adenosyl-L-homocysteine + H+  (cytosol)
   Genes: 516950.5.1671_13.peg
   MetaNetX MNXR56039

Genes: SPCG_RS11320, SPCG_RS11335, SPCG_RS11325, SPCG_RS11330, 516950.5.1036_5_4.peg, SPCG_RS02510, SPCG_RS04125, SPCG_RS00240, SPCG_RS01765, SPCG_RS01905, SPCG_RS10425, SPCG_RS10935, 516950.5.1653_3.peg, SPCG_RS03375, SPCG_RS03370, SPCG_RS07795, SPCG_RS07135, SPCG_RS02350, SPCG_RS01420, 516950.5.1671_13.peg